AGORA2 Salmonella enterica subsp enterica serovar Agona str 17 H 06: Biotin metabolism
Organism: Salmonella enterica subsp enterica serovar Agona str 17 H 06
19 reactions and 13 genes.

1. 8-amino-7-oxononanoate synthase (AOXSr), EC 2.3.1.47
   L-alanine + H+ + Pimeloyl-CoA <=> 8-Amino-7-oxononanoate + CO2 + CoA  (cytosol)

2. adenosylmethionine-8-amino-7-oxononanoate transaminase (AMAOTr), EC 2.6.1.62
   8-Amino-7-oxononanoate + S-Adenosyl-L-methionine <=> S-Adenosyl-4-methylthio-2-oxobutanoate + 7,8-Diaminononanoate  (cytosol)
   Genes: 1265613.3.1498.peg

3. dethiobiotin synthase (DBTS), EC 6.3.3.3
   ATP + CO2 + 7,8-Diaminononanoate => ADP + Dethiobiotin + 3 H+ + phosphate  (cytosol)
   Genes: 1265613.3.1502.peg or 1265613.3.3663.peg

4. Biotin synthase (BTS4), EC 2.8.1.6
   S-Adenosyl-L-methionine + Dethiobiotin + Sulfur => Biotin + 5-Deoxyadenosine + H+ + L-methionine  (cytosol)
   Genes: 1265613.3.1499.peg

5. Biotin-amide amidohydrolase (BAAH)
   Biotin amide + H2O <=> Biotin + Ammonium  (cytosol)
   Genes: SA17_RS23345 or WP_000789870.1

6. Biotin sulfoxide reductase (BSORx), EC 1.-.-.-
   d-biotin d-sulfoxide + H+ + NADH => Biotin + H2O + NAD+  (cytosol)
   Genes: WP_000148467.1 or SA17_RS17640

7. Biotin sulfoxide reductase (BSORy), EC 1.-.-.-
   d-biotin d-sulfoxide + H+ + NADPH => Biotin + H2O + NADP+  (cytosol)
   Genes: WP_000148467.1 or SA17_RS17640

8. biotin-carboxyl-carrier-protein:carbon-dioxide ligase (ADP-forming) (BTNCLi)
   Holocarboxylase (biotin covalent bound to Lys residue of apoC) + ATP + Bicarbonate => ADP + Carboxybiotin-carboxyl-carrier protein + H+ + phosphate  (cytosol)
   Genes: (SA17_RS16015 and SA17_RS16010 and unknown gene and SA17_RS23600) or WP_000815602.1

9. Biotinidase (Biotin) (BTND1), EC 3.5.1.12
   Biocytin + H2O => Biotin + L-lysine  (cytosol)
   Genes: WP_000789870.1 or SA17_RS23345

10. Malonyl-CoA methyltransferase BioC (MALCOAMT), EC 2.1.1.197
   S-Adenosyl-L-methionine + Malonyl-CoA => S-Adenosyl-L-homocysteine + Malonyl-CoA methyl ester  (cytosol)

11. Malonyl-CoA condensation catalyzed by FabH (MALCOACD)
   H+ + Malonyl-[acyl-carrier protein] + Malonyl-CoA methyl ester => 3-ketoglutaryl-ACP methyl ester + CO2 + CoA  (cytosol)

12. 3-ketoacyl-ACP-reductase (FabG) (3OAACPR1)
   3-ketoglutaryl-ACP methyl ester + H+ + NADPH => 3-hydroxyglutaryl-ACP methyl ester + NADP+  (cytosol)

13. 3-hydroxyacyl-ACP-dehydratase (FabZ) (3HACPR1)
   3-hydroxyglutaryl-ACP methyl ester => Enoylglutaryl-ACP methyl ester + H2O  (cytosol)

14. Enoyl-ACP-reductase (FabI) (EACPR1)
   Enoylglutaryl-ACP methyl ester + H+ + NADPH => Glutaryl-ACP methyl ester + NADP+  (cytosol)

15. Glutaryl-ACP condensation catalyzed by FabB or FabF (GACPCD)
   Glutaryl-ACP methyl ester + H+ + Malonyl-[acyl-carrier protein] => 3-ketopimeloyl-ACP methyl ester + acyl carrier protein + CO2  (cytosol)

16. 3-ketoacyl-ACP-reductase (FabG) (3OAACPR2)
   3-ketopimeloyl-ACP methyl ester + H+ + NADPH => 3-hydroxypimeloyl-ACP methyl ester + NADP+  (cytosol)

17. 3-hydroxyacyl-ACP-dehydratase (FabZ) (3HACPR2)
   3-hydroxypimeloyl-ACP methyl ester => Enoylpimeloyl-ACP methyl ester + H2O  (cytosol)

18. Enoyl-ACP-reductase (FabI) (EACPR2)
   Enoylpimeloyl-ACP methyl ester + H+ + NADPH => NADP+ + Pimeloyl-ACP methyl ester  (cytosol)

19. Cleavage of ester from pimeloyl-ACP methyl ester (BioH) (PMACPME), EC 3.1.1.85
   H2O + Pimeloyl-ACP methyl ester => H+ + methanol + Pimeloyl-ACP  (cytosol)
   Genes: 1265613.3.1035_4.peg

Genes: 1265613.3.1498.peg, SA17_RS23345, WP_000789870.1, WP_000148467.1, SA17_RS17640, SA17_RS16015, SA17_RS16010, SA17_RS23600, WP_000815602.1, 1265613.3.1499.peg, 1265613.3.1502.peg, 1265613.3.3663.peg, 1265613.3.1035_4.peg